# Two-component system - Aquimarina sp. ERC-38
KEGG pathway aqe02020
Organism: Aquimarina sp. ERC-38 (Prokaryotes > Bacteria > Bacteroidota > Aquimarina)
Projected from a reference pathway through KEGG orthologs, so not all of it need apply to this organism.
Class: Environmental Information Processing > Signal transduction

Interactions and regulation (reference wiring, genes placed by orthology):
- Key: -> activation, -| inhibition, => induced expression, =| repressed expression, --- binding, -+- dissociation, ..> indirect effect, -/- lost interaction, ... state change.
- Orthophosphate is linked to NBT05_03675 [phoR]/NBT05_10375 [phoR] (relation type not given)
- NBT05_03675 [phoR]/NBT05_10375 [phoR] -> NBT05_03680 [phoB1] (phosphorylation)
- NBT05_03680 [phoB1] => NBT05_07865 [phoD]/NBT05_15790 [phoD]

Genes:
- NBT05_03675: ATP-binding protein [K07636; EC 2.7.13.3]
- NBT05_10375: HAMP domain-containing histidine kinase [K07636; EC 2.7.13.3]
- NBT05_03680: response regulator transcription factor [K07658]
- NBT05_07865: alkaline phosphatase D family protein [K01113; EC 3.1.3.1]
- NBT05_15790: alkaline phosphatase family protein [K01113; EC 3.1.3.1]
- NBT05_16260: COX15/CtaA family protein [K02259; EC 1.17.99.9]
- dnaA (NBT05_10260): chromosomal replication initiator protein DnaA [K02313]
- ddpX (NBT05_02920): D-alanyl-D-alanine dipeptidase [K08641; EC 3.4.13.22]
- NBT05_04465: lantibiotic dehydratase family protein [K20483; EC 3.13.2.4]
- NBT05_01965: beta-lactamase family protein [K01467; EC 3.5.2.6]
- NBT05_02165: beta-lactamase family protein [K01467; EC 3.5.2.6]
- NBT05_00195: P-II family nitrogen regulator [K04751]
- NBT05_10920: P-II family nitrogen regulator [K04751]
- NBT05_16865: glutamine synthetase III [K01915; EC 6.3.1.2]
- NBT05_16870: glutamine synthetase beta-grasp domain-containing protein [K01915; EC 6.3.1.2]
- NBT05_03760: sigma-54 dependent transcriptional regulator [K07713]
- NBT05_14805: acetyl-CoA C-acyltransferase [K00626; EC 2.3.1.9]
- rpoN (NBT05_02020): RNA polymerase factor sigma-54 [K03092]
- NBT05_15580: ATP-binding protein [K11354; EC 2.7.13.3]
- NBT05_17030: crotonase/enoyl-CoA hydratase family protein [K13816]
- NBT05_17910: glutaminase [K01425; EC 3.5.1.2]
- NBT05_05910: c-type cytochrome [K08738]
- NBT05_07945: cytochrome ubiquinol oxidase subunit I [K00425; EC 7.1.1.7]
- cydB (NBT05_07940): cytochrome d ubiquinol oxidase subunit II [K00426; EC 7.1.1.7]
- NBT05_01650: TolC family protein [K12340]
- NBT05_02255: TolC family protein [K12340]
- NBT05_02785: TolC family protein [K12340]
- NBT05_06780: TolC family protein [K12340]
- NBT05_03040: polysaccharide biosynthesis/export family protein [K01991]
- NBT05_14895: polysaccharide biosynthesis/export family protein [K01991]
- NBT05_10255: low molecular weight phosphotyrosine protein phosphatase [K25307; EC 3.1.3.48]
- NBT05_03035: polysaccharide biosynthesis tyrosine autokinase [K16692; EC 2.7.10.3]
- NBT05_14890: polysaccharide biosynthesis tyrosine autokinase [K16692; EC 2.7.10.3]
- NBT05_05550: cellulase family glycosylhydrolase [K01179; EC 3.2.1.4]
- NBT05_12955: glycoside hydrolase family 9 protein [K01179; EC 3.2.1.4]
- NBT05_17945: cellulase family glycosylhydrolase [K01179; EC 3.2.1.4]
- NBT05_14455: RNA polymerase sigma-70 factor [K23514]
